One subsystem of 267747.3 (emmamglass/PATHGENN), a genome-scale metabolic model of Cutibacterium acnes KPA171202: 6 reactions and 6 genes.
The model file names no subsystems; reactions are grouped by the subsystem or pathway that their identifiers have in BiGG, VMH, KEGG or MetaCyc, so a group may be only a fragment of its pathway.
Gene identifiers with a prefix, such as wei:EQG49_11970, appear to be sequence matches in KEGG and can belong to other species.

1. 2-phenyl-1,3-propanediol monocarbamate:NAD+ oxidoreductase, EC 1.1.1.1
   2-Phenyl-1,3-propanediol monocarbamate + NAD <-> 3-Carbamoyl-2-phenylpropionaldehyde + NADH + H+  (cytosol)
   Genes: wei:EQG49_11970 or reh:H16_B1699 or pac:PPA0539 or msg:MSMEI_6651 or lbi:LEPBI_I3293

2. 4-hydroxy-5-phenyltetrahydro-1,3-oxazin-2-one:NAD+ oxidoreductase, EC 1.1.1.1
   4-Hydroxy-5-phenyltetrahydro-1,3-oxazin-2-one + NAD -> 5-Phenyl-1,3-oxazinane-2,4-dione + NADH + H+  (cytosol)
   Genes: wei:EQG49_11970 or reh:H16_B1699 or pac:PPA0539 or msg:MSMEI_6651 or lbi:LEPBI_I3293

3. alcophosphamide:NAD+ oxidoreductase, EC 1.1.1.1
   Aldophosphamide + NADH + H+ <-> Alcophosphamide + NAD  (cytosol)
   Genes: wei:EQG49_11970 or reh:H16_B1699 or pac:PPA0539 or msg:MSMEI_6651 or lbi:LEPBI_I3293

4. Demethylcitalopram:Oxygen Oxidoreductase(Deaminating)(Flavin-Containing), EC 1.4.3.4
   Demethylcitalopram + H2O + O2 -> Methanamine + Citalopram aldehyde + H2O2  (cytosol)
   Genes: pad:TIIST44_05945

5. Citalopram:oxygen oxidoreductase(deaminating)(flavin-containing), EC 1.4.3.4
   Citalopram + H2O + O2 <-> (CH3)2NH + H2O2 + Citalopram aldehyde  (cytosol)
   Genes: pad:TIIST44_05945

6. Didemethylcitalopram:Oxygen Oxidoreductase(Deaminating)(Flavin-Containing), EC 1.4.3.4
   Didemethylcitalopram + H2O + O2 -> NH3 + H2O2 + Citalopram aldehyde  (cytosol)
   Genes: pad:TIIST44_05945

Subsystem: Drug metabolism - cytochrome P450